One subsystem of Path2Models BMID000000140589, a genome-scale metabolic model of Slackia heliotrinireducens (strain ATCC 29202 / DSM 20476 / NCTC 11029 / RHS 1): 6 reactions and 5 genes.
The model assigns no subsystems; reactions are grouped by the KEGG pathway of their KEGG reaction, so a group may be only a fragment of its pathway. Arrows are two-way because the pipeline did not curate directions.

1. D-Ribulose-5-phosphate 3-epimerase, EC 5.1.3.1
   D-xylulose 5-phosphate(2-) <=> D-ribulose 5-phosphate(2-)  (intracellular)
   Genes: Shel_09930 or MetaCyc_GH2I_995_MONOMER

2. D-Ribitol-5-phosphate:NAD+ 2-oxidoreductase, EC 1.1.1.137
   H(+) + NADH(2-) + D-ribulose 5-phosphate(2-) <=> D-ribitol 5-phosphate(2-) + NAD(+)  (intracellular)
   Genes: Shel_14630

3. D-Ribitol-5-phosphate:NADP+ 2-oxidoreductase, EC 1.1.1.137
   H(+) + D-ribulose 5-phosphate(2-) + NADPH <=> D-ribitol 5-phosphate(2-) + NADP(+)  (intracellular)
   Genes: Shel_14630

4. CTP:D-ribitol-5-phosphate cytidylyltransferase, EC 2.7.7.40
   H(+) + diphosphate(3-) + CDP-ribitol(2-) <=> H(+) + D-ribitol 5-phosphate(2-) + CTP(3-)  (intracellular)
   Genes: MetaCyc_GH2I_1464_MONOMER

5. 2,5-dioxopentanoate:NADP+ 5-oxidoreductase, EC 1.2.1.-, 1.2.1.26, 1.2.1.3
   H2O + NADP(+) + 2,5-dioxopentanoate <=> 2 H(+) + 2-oxoglutarate + NADPH  (intracellular)
   Genes: Shel_24180

6. D-mannonate hydro-lyase, EC 4.2.1.8
   H2O + 2-dehydro-3-deoxy-D-gluconate <=> D-mannonate  (intracellular)

Subsystem: Pentose and glucuronate interconversions